Cyanoamino acid metabolism in Mycoplasma leachii (strain 99/014/6)
Subsystem of Path2Models BMID000000142289, a genome-scale metabolic model of Mycoplasma leachii (strain 99/014/6). It holds 3 reactions and 2 genes.
The model assigns no subsystems; reactions are grouped by the KEGG pathway of their KEGG reaction, so a group may be only a fragment of its pathway. Arrows are two-way because the pipeline did not curate directions.

1. 5,10-Methylenetetrahydrofolate:glycine hydroxymethyltransferase, EC 2.1.2.1
   (6R)-5,10-methylenetetrahydrofolate + H2O + glycine ⇌ L-serine + (6S)-5,6,7,8-tetrahydrofolate  (intracellular)
   Genes: MLEA_000890

2. L-aspartate:ammonia ligase (AMP-forming), EC 6.3.1.1, 6.3.5.4
   H(+) + diphosphate(3-) + AMP + L-asparagine zwitterion ⇌ NH4(+) + ATP + L-aspartate(1-)  (intracellular)
   Genes: MLEA_008200

3. L-Asparagine amidohydrolase, EC 3.5.1.1, 3.5.1.38, 3.5.5.4
   NH4(+) + L-aspartate(1-) ⇌ L-asparagine zwitterion + H2O  (intracellular)
   Genes: MLEA_008200